A KEGG organism pathway
Organism: Mycolicibacterium smegmatis INHR1 (Prokaryotes > Bacteria > Actinomycetota > Mycolicibacterium)
Projected from a reference pathway through KEGG orthologs, so not all of it need apply to this organism.

Genes
* LI99_26805: transcription-repair coupling factor [K03723; EC 5.6.2.4]
* LI99_18925: excinuclease ABC subunit A [K03701]
* LI99_33635: ABC transporter [K03701]
* LI99_18960: excinuclease ABC subunit B [K03702]
* LI99_15320: excinuclease ABC subunit C [K03703]
* LI99_09690: ATP-dependent DNA helicase [K03657; EC 5.6.2.4]
* LI99_09745: ATP-dependent DNA helicase [K03657; EC 5.6.2.4]
* LI99_27365: ATP-dependent DNA helicase PcrA [K03657; EC 5.6.2.4]
* LI99_19075: DNA polymerase I [K02335; EC 2.7.7.7]
* LI99_11745: NAD-dependent DNA ligase LigA [K01972; EC 6.5.1.2]
* LI99_28215: helicase [K10843; EC 5.6.2.4]

Name of this pathway: Nucleotide excision repair - Mycolicibacterium smegmatis INHR1
KEGG pathway msn03420
Class: Genetic Information Processing > Replication and repair

Nucleotide excision repair (NER) is a mechanism to recognize and repair bulky DNA damage caused by compounds, environmental carcinogens, and exposure to UV-light. In humans hereditary defects in the NER pathway are linked to at least three diseases: xeroderma pigmentosum (XP), Cockayne syndrome (CS), and trichothiodystrophy (TTD). The repair of damaged DNA involves at least 30 polypeptides within two different sub-pathways of NER known as transcription-coupled repair (TCR-NER) and global genome repair (GGR-NER). TCR refers to the expedited repair of lesions located in the actively transcribed strand of genes by RNA polymerase II (RNAP II). In GGR-NER the first step of damage recognition involves XPC-hHR23B complex together with XPE complex (in prokaryotes, uvrAB complex). The following steps of GGR-NER and TCR-NER are similar.
